A KEGG organism pathway
Organism: Galbibacter sp. BG1 (Prokaryotes > Bacteria > Bacteroidota > Galbibacter)
Projected from a reference pathway through KEGG orthologs, so not all of it need apply to this organism.
Only part of this genome's gene assignments is listed here. (part 1 of 2)

## Reaction sequence 1
1) Pyruvate <=> (S)-2-Acetolactate. (S)-2-Acetolactate + CO2 <=> 2 Pyruvate (R00226, EC 2.2.1.6). Catalysed by acetolactate synthase I/II/III large subunit: ilvB (HX109_12435); acetolactate synthase I/III small subunit: ilvN (HX109_12440).
2) (S)-2-Acetolactate <=> 3-Hydroxy-3-methyl-2-oxobutanoic acid (R05071, EC 1.1.1.86). Catalysed by ketol-acid reductoisomerase: ilvC (HX109_12445).
3) 3-Hydroxy-3-methyl-2-oxobutanoic acid <=> (R)-2,3-Dihydroxy-3-methylbutanoate. (R)-2,3-Dihydroxy-3-methylbutanoate + NADP+ <=> 3-Hydroxy-3-methyl-2-oxobutanoic acid + NADPH + H+ (R04440, EC 1.1.1.86). Catalysed by ketol-acid reductoisomerase: ilvC.
- Alternative to steps 2-3: (S)-2-Acetolactate => (R)-2,3-Dihydroxy-3-methylbutanoate. (R)-2,3-Dihydroxy-3-methylbutanoate + NADP+ <=> (S)-2-Acetolactate + NADPH + H+ (R04439, EC 1.1.1.86). Catalysed by ketol-acid reductoisomerase: ilvC.
4) (R)-2,3-Dihydroxy-3-methylbutanoate <=> 3-Methyl-2-oxobutanoic acid. (R)-2,3-Dihydroxy-3-methylbutanoate <=> 3-Methyl-2-oxobutanoic acid + H2O (R04441, EC 4.2.1.9). Catalysed by dihydroxy-acid dehydratase: ilvD (HX109_12430).
5) 3-Methyl-2-oxobutanoic acid <=> L-Valine. L-Valine + 2-Oxoglutarate <=> 3-Methyl-2-oxobutanoic acid + L-Glutamate (R01214, EC 2.6.1.42). Catalysed by branched-chain amino acid aminotransferase: HX109_11485, HX109_11880.
6) New starting compound: 2-Oxobutanoate <=> (S)-2-Aceto-2-hydroxybutanoate. Pyruvate + 2-Oxobutanoate <=> (S)-2-Aceto-2-hydroxybutanoate + CO2 (R08648, EC 2.2.1.6). Catalysed by acetolactate synthase I/II/III large subunit: ilvB; acetolactate synthase I/III small subunit: ilvN.
7) (S)-2-Aceto-2-hydroxybutanoate <=> (R)-3-Hydroxy-3-methyl-2-oxopentanoate (R05069, EC 1.1.1.86). Catalysed by ketol-acid reductoisomerase: ilvC.
8) (R)-3-Hydroxy-3-methyl-2-oxopentanoate <=> (R)-2,3-Dihydroxy-3-methylpentanoate. (R)-2,3-Dihydroxy-3-methylpentanoate + NADP+ <=> (R)-3-Hydroxy-3-methyl-2-oxopentanoate + NADPH + H+ (R05068, EC 1.1.1.86). Catalysed by ketol-acid reductoisomerase: ilvC.
9) (R)-2,3-Dihydroxy-3-methylpentanoate <=> (S)-3-Methyl-2-oxopentanoic acid. (R)-2,3-Dihydroxy-3-methylpentanoate <=> (S)-3-Methyl-2-oxopentanoic acid + H2O (R05070, EC 4.2.1.9). Catalysed by dihydroxy-acid dehydratase: ilvD.
10) (S)-3-Methyl-2-oxopentanoic acid <=> L-Isoleucine. L-Isoleucine + 2-Oxoglutarate <=> (S)-3-Methyl-2-oxopentanoic acid + L-Glutamate (R02199, EC 2.6.1.42). Catalysed by branched-chain amino acid aminotransferase: HX109_11485, HX109_11880.

## Reaction sequence 2
1) 5-Phospho-alpha-D-ribose 1-diphosphate <=> 1-(5-Phospho-D-ribosyl)-ATP. 1-(5-Phospho-D-ribosyl)-ATP + Diphosphate <=> ATP + 5-Phospho-alpha-D-ribose 1-diphosphate (R01071, EC 2.4.2.17). Catalysed by ATP phosphoribosyltransferase: HX109_14745.
2) 1-(5-Phospho-D-ribosyl)-ATP <=> Phosphoribosyl-AMP. 1-(5-Phospho-D-ribosyl)-ATP + H2O <=> Phosphoribosyl-AMP + Diphosphate (R04035, EC 3.6.1.31). Catalysed by phosphoribosyl-AMP cyclohydrolase / phosphoribosyl-ATP pyrophosphohydrolase: HX109_14705.
3) Phosphoribosyl-AMP <=> 5-(5-Phospho-D-ribosylaminoformimino)-1-(5-phosphoribosyl)-imidazole-4-carboxamide. Phosphoribosyl-AMP + H2O <=> 5-(5-Phospho-D-ribosylaminoformimino)-1-(5-phosphoribosyl)-imidazole-4-carboxamide (R04037, EC 3.5.4.19). Catalysed by phosphoribosyl-AMP cyclohydrolase / phosphoribosyl-ATP pyrophosphohydrolase: HX109_14705.
4) 5-(5-Phospho-D-ribosylaminoformimino)-1-(5-phosphoribosyl)-imidazole-4-carboxamide <=> N-(5'-Phospho-D-1'-ribulosylformimino)-5-amino-1-(5''-phospho-D-ribosyl)-4-imidazolecarboxamide (R04640, EC 5.3.1.16). Catalysed by phosphoribosylformimino-5-aminoimidazole carboxamide ribotide isomerase: hisA (HX109_14720).
5) N-(5'-Phospho-D-1'-ribulosylformimino)-5-amino-1-(5''-phospho-D-ribosyl)-4-imidazolecarboxamide <=> D-erythro-1-(Imidazol-4-yl)glycerol 3-phosphate. N-(5'-Phospho-D-1'-ribulosylformimino)-5-amino-1-(5''-phospho-D-ribosyl)-4-imidazolecarboxamide + L-Glutamine <=> D-erythro-1-(Imidazol-4-yl)glycerol 3-phosphate + 1-(5'-Phosphoribosyl)-5-amino-4-imidazolecarboxamide + L-Glutamate (R04558, EC 4.3.2.10). Catalysed by imidazole glycerol-phosphate synthase subunit HisF: hisF (HX109_14710); imidazole glycerol-phosphate synthase subunit HisH: hisH (HX109_14725).
6) D-erythro-1-(Imidazol-4-yl)glycerol 3-phosphate <=> 3-(Imidazol-4-yl)-2-oxopropyl phosphate. D-erythro-1-(Imidazol-4-yl)glycerol 3-phosphate <=> 3-(Imidazol-4-yl)-2-oxopropyl phosphate + H2O (R03457, EC 4.2.1.19). Catalysed by imidazoleglycerol-phosphate dehydratase / histidinol-phosphatase: hisB (HX109_14730).
7) 3-(Imidazol-4-yl)-2-oxopropyl phosphate <=> L-Histidinol phosphate. L-Histidinol phosphate + 2-Oxoglutarate <=> 3-(Imidazol-4-yl)-2-oxopropyl phosphate + L-Glutamate (R03243, EC 2.6.1.9). Catalysed by histidinol-phosphate aminotransferase: HX109_07100, hisC (HX109_14735).
8) L-Histidinol phosphate <=> L-Histidinol. L-Histidinol phosphate + H2O <=> L-Histidinol + Orthophosphate (R03013, EC 3.1.3.15). Catalysed by imidazoleglycerol-phosphate dehydratase / histidinol-phosphatase: hisB.
9) L-Histidinol <=> L-Histidinal. L-Histidinol + NAD+ <=> L-Histidinal + NADH + H+ (R03012, EC 1.1.1.23). Catalysed by histidinol dehydrogenase: hisD (HX109_14740).
10) L-Histidinal <=> L-Histidine. L-Histidinal + H2O + NAD+ <=> L-Histidine + NADH + H+ (R01163, EC 1.1.1.23). Catalysed by histidinol dehydrogenase: hisD.

## Reaction sequence 3
1) L-Aspartate <=> 4-Phospho-L-aspartate. ATP + L-Aspartate <=> ADP + 4-Phospho-L-aspartate (R00480, EC 2.7.2.4). Catalysed by aspartate kinase: HX109_08065; bifunctional aspartokinase / homoserine dehydrogenase 1: thrA (HX109_00040), thrA (HX109_09395).
2) 4-Phospho-L-aspartate <=> L-Aspartate 4-semialdehyde. L-Aspartate 4-semialdehyde + Orthophosphate + NADP+ <=> 4-Phospho-L-aspartate + NADPH + H+ (R02291, EC 1.2.1.11). Catalysed by aspartate-semialdehyde dehydrogenase: HX109_06210.
3) L-Aspartate 4-semialdehyde <=> (2S,4S)-4-Hydroxy-2,3,4,5-tetrahydrodipicolinate. L-Aspartate 4-semialdehyde + Pyruvate <=> (2S,4S)-4-Hydroxy-2,3,4,5-tetrahydrodipicolinate + H2O (R10147, EC 4.3.3.7). Catalysed by 4-hydroxy-tetrahydrodipicolinate synthase: HX109_12835.
4) (2S,4S)-4-Hydroxy-2,3,4,5-tetrahydrodipicolinate <=> 2,3,4,5-Tetrahydrodipicolinate. 2,3,4,5-Tetrahydrodipicolinate + NAD+ + H2O <=> (2S,4S)-4-Hydroxy-2,3,4,5-tetrahydrodipicolinate + NADH + H+ (R04198, EC 1.17.1.8). Catalysed by 4-hydroxy-tetrahydrodipicolinate reductase: dapB (HX109_11360). Alternatively: 2,3,4,5-Tetrahydrodipicolinate + NADP+ + H2O <=> (2S,4S)-4-Hydroxy-2,3,4,5-tetrahydrodipicolinate + NADPH + H+ (R04199, EC 1.17.1.8). Catalysed by 4-hydroxy-tetrahydrodipicolinate reductase: dapB.
5) 2,3,4,5-Tetrahydrodipicolinate <=> LL-2,6-Diaminoheptanedioate. LL-2,6-Diaminoheptanedioate + 2-Oxoglutarate <=> 2,3,4,5-Tetrahydrodipicolinate + L-Glutamate + H2O (R07613, EC 2.6.1.83). Catalysed by LL-diaminopimelate aminotransferase: HX109_09490.
6) LL-2,6-Diaminoheptanedioate <=> meso-2,6-Diaminoheptanedioate (R02735, EC 5.1.1.7). Catalysed by diaminopimelate epimerase: HX109_01350.
7) meso-2,6-Diaminoheptanedioate <=> L-Lysine. meso-2,6-Diaminoheptanedioate <=> L-Lysine + CO2 (R00451, EC 4.1.1.20). Catalysed by diaminopimelate decarboxylase: lysA (HX109_00660).

## Reaction sequence 4
1) Chorismate <=> Anthranilate. Chorismate + Ammonia <=> Anthranilate + Pyruvate + H2O (R00985, EC 4.1.3.27). Catalysed by anthranilate synthase component I: HX109_08860; anthranilate synthase component II: HX109_08855. Alternatively: Chorismate + L-Glutamine <=> Anthranilate + Pyruvate + L-Glutamate (R00986, EC 4.1.3.27). Catalysed by anthranilate synthase component I: HX109_08860; anthranilate synthase component II: HX109_08855.
2) Anthranilate <=> N-(5-Phospho-D-ribosyl)anthranilate. N-(5-Phospho-D-ribosyl)anthranilate + Diphosphate <=> Anthranilate + 5-Phospho-alpha-D-ribose 1-diphosphate (R01073, EC 2.4.2.18). Catalysed by anthranilate phosphoribosyltransferase: trpD (HX109_08845).
3) N-(5-Phospho-D-ribosyl)anthranilate <=> 1-(2-Carboxyphenylamino)-1-deoxy-D-ribulose 5-phosphate (R03509, EC 5.3.1.24). Catalysed by phosphoribosylanthranilate isomerase: HX109_08830.
4) 1-(2-Carboxyphenylamino)-1-deoxy-D-ribulose 5-phosphate <=> Indoleglycerol phosphate. 1-(2-Carboxyphenylamino)-1-deoxy-D-ribulose 5-phosphate <=> Indoleglycerol phosphate + CO2 + H2O (R03508, EC 4.1.1.48). Catalysed by indole-3-glycerol phosphate synthase: trpC (HX109_08835).
5) Indoleglycerol phosphate <=> L-Tryptophan. L-Serine + Indoleglycerol phosphate <=> L-Tryptophan + D-Glyceraldehyde 3-phosphate + H2O (R02722, EC 4.2.1.20). Catalysed by tryptophan synthase alpha chain: HX109_08820; tryptophan synthase beta chain: trpB (HX109_08825).

## Reaction sequence 5
1) L-Aspartate <=> 4-Phospho-L-aspartate. Reaction R00480 (HX109_08065, thrA), as in step 1 of reaction sequence 3.
2) 4-Phospho-L-aspartate <=> L-Aspartate 4-semialdehyde. Reaction R02291 (HX109_06210), as in step 2 of reaction sequence 3.
3) L-Aspartate 4-semialdehyde <=> L-Homoserine. L-Homoserine + NAD+ <=> L-Aspartate 4-semialdehyde + NADH + H+ (R01773, EC 1.1.1.3). Catalysed by bifunctional aspartokinase / homoserine dehydrogenase 1: thrA. Alternatively: L-Homoserine + NADP+ <=> L-Aspartate 4-semialdehyde + NADPH + H+ (R01775, EC 1.1.1.3). Catalysed by bifunctional aspartokinase / homoserine dehydrogenase 1: thrA.
4) L-Homoserine <=> O-Phospho-L-homoserine. ATP + L-Homoserine <=> ADP + O-Phospho-L-homoserine (R01771, EC 2.7.1.39). Catalysed by homoserine kinase: HX109_00045.
5) O-Phospho-L-homoserine <=> L-Threonine. O-Phospho-L-homoserine + H2O <=> L-Threonine + Orthophosphate (R01466, EC 4.2.3.1). Catalysed by threonine synthase: thrC (HX109_00050).

## Reaction sequence 6 (genes listed for only part of it)
1) Geranylgeranyl diphosphate <=> Prephytoene diphosphate. 2 Geranylgeranyl diphosphate <=> Diphosphate + Prephytoene diphosphate (R02065, EC 2.5.1.32). Catalysed by 15-cis-phytoene synthase: HX109_10320.
2) Prephytoene diphosphate <=> 15-cis-Phytoene. Prephytoene diphosphate <=> Diphosphate + 15-cis-Phytoene (R04218, EC 2.5.1.32). Catalysed by 15-cis-phytoene synthase: HX109_10320.
3) 15-cis-Phytoene <=> 15,9'-dicis-Phytofluene. Reaction R09653.
4) 15,9'-dicis-Phytofluene <=> 9,15,9'-tricis-zeta-Carotene. Reaction R09654.
5) 9,15,9'-tricis-zeta-Carotene <=> 9,9'-dicis-zeta-Carotene. Reaction R09655.
6) 9,9'-dicis-zeta-Carotene <=> 7,9,9'-tricis-Neurosporene. Reaction R09656.
7) 7,9,9'-tricis-Neurosporene <=> 7,9,7',9'-tetracis-Lycopene. Reaction R09658.
8) 7,9,7',9'-tetracis-Lycopene <=> Lycopene. Reaction R07512.
9) From the product of step 2: 15-cis-Phytoene <=> all-trans-Phytofluene. 15-cis-Phytoene + Acceptor <=> all-trans-Phytofluene + Reduced acceptor (R09692, EC 1.3.99.28, 1.3.99.29, 1.3.99.31). Catalysed by phytoene desaturase: crtI (HX109_10315).
10) all-trans-Phytofluene <=> all-trans-zeta-Carotene. all-trans-Phytofluene + Acceptor <=> all-trans-zeta-Carotene + Reduced acceptor (R04787, EC 1.3.99.28, 1.3.99.29, 1.3.99.31). Catalysed by phytoene desaturase: crtI.
11) all-trans-zeta-Carotene <=> all-trans-Neurosporene. all-trans-zeta-Carotene + Reduced acceptor + Oxygen <=> all-trans-Neurosporene + 2 H2O + Acceptor (R04798, EC 1.3.99.26, 1.3.99.28, 1.3.99.31). Catalysed by phytoene desaturase: crtI.
12) all-trans-Neurosporene <=> Lycopene. all-trans-Neurosporene + Reduced acceptor + Oxygen <=> Lycopene + Acceptor + 2 H2O (R04800, EC 1.3.99.26, 1.3.99.31). Catalysed by phytoene desaturase: crtI.

## Reaction sequence 7
1) L-Valine <=> 3-Methyl-2-oxobutanoic acid. Reaction R01214 (HX109_11485, HX109_11880), as in step 5 of reaction sequence 1.
2) 3-Methyl-2-oxobutanoic acid <=> 2-Dehydropantoate. 5,10-Methylenetetrahydrofolate + 3-Methyl-2-oxobutanoic acid + H2O <=> Tetrahydrofolate + 2-Dehydropantoate (R01226, EC 2.1.2.11). Catalysed by 3-methyl-2-oxobutanoate hydroxymethyltransferase: panB (HX109_12525).
3) 2-Dehydropantoate <=> (R)-Pantoate. (R)-Pantoate + NADP+ <=> 2-Dehydropantoate + NADPH + H+ (R02472, EC 1.1.1.169). Catalysed by 2-dehydropantoate 2-reductase: HX109_13380.
4) New starting compound: L-Aspartate <=> beta-Alanine. L-Aspartate <=> beta-Alanine + CO2 (R00489, EC 4.1.1.11). Catalysed by aspartate 1-decarboxylase: HX109_04405.
5) (R)-Pantoate + beta-Alanine <=> Pantothenate. ATP + (R)-Pantoate + beta-Alanine <=> AMP + Diphosphate + Pantothenate (R02473, EC 6.3.2.1). Catalysed by pantoate--beta-alanine ligase: HX109_04400.

## Reaction sequence 8
1) 3-Methyl-2-oxobutanoic acid + Acetyl-CoA <=> alpha-Isopropylmalate. alpha-Isopropylmalate + CoA <=> Acetyl-CoA + 3-Methyl-2-oxobutanoic acid + H2O (R01213, EC 2.3.3.13). Catalysed by 2-isopropylmalate synthase: HX109_12785.
2) alpha-Isopropylmalate <=> (2R,3S)-3-Isopropylmalate. alpha-Isopropylmalate <=> 2-Isopropylmaleate + H2O (R03968, EC 4.2.1.33). Catalysed by 3-isopropylmalate/(R)-2-methylmalate dehydratase large subunit: leuC (HX109_12780); 3-isopropylmalate/(R)-2-methylmalate dehydratase small subunit: leuD (HX109_12775). Then: (2R,3S)-3-Isopropylmalate <=> 2-Isopropylmaleate + H2O (R04001, EC 4.2.1.33). Catalysed by 3-isopropylmalate/(R)-2-methylmalate dehydratase large subunit: leuC; 3-isopropylmalate/(R)-2-methylmalate dehydratase small subunit: leuD.
3) (2R,3S)-3-Isopropylmalate => 4-Methyl-2-oxopentanoate. (2R,3S)-3-Isopropylmalate + NAD+ <=> (2S)-2-Isopropyl-3-oxosuccinate + NADH + H+ (R04426, EC 1.1.1.85). Catalysed by 3-isopropylmalate dehydrogenase: leuB (HX109_12770). Then: 4-Methyl-2-oxopentanoate + CO2 <=> (2S)-2-Isopropyl-3-oxosuccinate (R01652). Non-enzymatic.

## Reaction sequence 9
1) D-Glucose 1-phosphate <=> dTDP-glucose. dTTP + D-Glucose 1-phosphate <=> Diphosphate + dTDP-glucose (R02328, EC 2.7.7.24). Catalysed by glucose-1-phosphate thymidylyltransferase: HX109_06165, rfbA (HX109_10270).
2) dTDP-glucose <=> dTDP-4-oxo-6-deoxy-D-glucose. dTDP-glucose <=> dTDP-4-oxo-6-deoxy-D-glucose + H2O (R06513, EC 4.2.1.46). Catalysed by dTDP-glucose 4,6-dehydratase: HX109_02035, rfbB (HX109_10255).
3) dTDP-4-oxo-6-deoxy-D-glucose <=> dTDP-4-dehydro-beta-L-rhamnose (R06514, EC 5.1.3.13). Catalysed by dTDP-4-dehydrorhamnose 3,5-epimerase: rfbC (HX109_10370).
4) dTDP-4-dehydro-beta-L-rhamnose <=> dTDP-L-rhamnose. dTDP-L-rhamnose + NADP+ <=> dTDP-4-dehydro-beta-L-rhamnose + NADPH + H+ (R02777, EC 1.1.1.133). Catalysed by dTDP-4-dehydrorhamnose reductase: rfbD (HX109_12105).

## Reaction sequence 10
1) Dimethylallyl diphosphate + Isopentenyl diphosphate <=> Geranyl diphosphate. Dimethylallyl diphosphate + Isopentenyl diphosphate <=> Diphosphate + Geranyl diphosphate (R01658, EC 2.5.1.1). Catalysed by geranylgeranyl diphosphate synthase, type II: HX109_04770.
2) Geranyl diphosphate + Isopentenyl diphosphate <=> trans,trans-Farnesyl diphosphate. Geranyl diphosphate + Isopentenyl diphosphate <=> Diphosphate + trans,trans-Farnesyl diphosphate (R02003, EC 2.5.1.10). Catalysed by geranylgeranyl diphosphate synthase, type II: HX109_04770.
3) trans,trans-Farnesyl diphosphate + Isopentenyl diphosphate <=> Geranylgeranyl diphosphate. trans,trans-Farnesyl diphosphate + Isopentenyl diphosphate <=> Diphosphate + Geranylgeranyl diphosphate (R02061, EC 2.5.1.29). Catalysed by geranylgeranyl diphosphate synthase, type II: HX109_04770.

## Reaction sequence 11 (genes listed for only part of it)
1) L-Glutamate <=> L-Glutamyl-tRNA(Glu). Reaction R05578.
2) L-Glutamyl-tRNA(Glu) <=> (S)-4-Amino-5-oxopentanoate. L-Glutamyl-tRNA(Glu) + NADPH + H+ <=> (S)-4-Amino-5-oxopentanoate + tRNA(Glu) + NADP+ (R04109, EC 1.2.1.70). Catalysed by glutamyl-tRNA reductase: hemA (HX109_06580).
3) (S)-4-Amino-5-oxopentanoate <=> 5-Aminolevulinate. 5-Aminolevulinate <=> (S)-4-Amino-5-oxopentanoate (R02272, EC 5.4.3.8). Catalysed by glutamate-1-semialdehyde 2,1-aminomutase: hemL (HX109_03100).
4) 5-Aminolevulinate <=> Porphobilinogen. 2 5-Aminolevulinate <=> Porphobilinogen + 2 H2O (R00036, EC 4.2.1.24). Catalysed by porphobilinogen synthase: hemB (HX109_06530).
5) Porphobilinogen <=> Hydroxymethylbilane. 4 Porphobilinogen + H2O <=> Hydroxymethylbilane + 4 Ammonia (R00084, EC 2.5.1.61). Catalysed by hydroxymethylbilane synthase: hemC (HX109_06575).
6) Hydroxymethylbilane <=> Uroporphyrinogen III. Hydroxymethylbilane <=> Uroporphyrinogen III + H2O (R03165, EC 4.2.1.75). Catalysed by uroporphyrinogen-III synthase: HX109_05620, HX109_06560.
7) Uroporphyrinogen III <=> Coproporphyrinogen III. Uroporphyrinogen III <=> Coproporphyrinogen III + 4 CO2 (R03197, EC 4.1.1.37). Catalysed by uroporphyrinogen decarboxylase: hemE (HX109_06555).
8) Coproporphyrinogen III <=> Protoporphyrinogen IX. Coproporphyrinogen III + Oxygen <=> Protoporphyrinogen IX + 2 CO2 + 2 H2O (R03220, EC 1.3.3.3). Catalysed by coproporphyrinogen III oxidase: hemF (HX109_06540). Alternatively: Coproporphyrinogen III + 2 S-Adenosyl-L-methionine <=> Protoporphyrinogen IX + 2 CO2 + 2 L-Methionine + 2 5'-Deoxyadenosine (R06895, EC 1.3.98.3). Catalysed by oxygen-independent coproporphyrinogen III oxidase: hemN (HX109_03180).
9) Protoporphyrinogen IX => Protoporphyrin. Reaction R03222 or R09489 or R12605.
10) Protoporphyrin <=> Heme. Protoporphyrin + Fe2+ <=> Heme + 2 H+ (R00310, EC 4.98.1.1). Catalysed by protoporphyrin/coproporphyrin ferrochelatase: hemH (HX109_06595).

## Reaction sequence 12 (genes listed for only part of it)
1) GTP <=> 2,5-Diamino-6-(5-phospho-D-ribosylamino)pyrimidin-4(3H)-one. GTP + 4 H2O <=> Formate + 2,5-Diamino-6-(5-phospho-D-ribosylamino)pyrimidin-4(3H)-one + 2 Orthophosphate (R00425, EC 3.5.4.25). Catalysed by 3,4-dihydroxy 2-butanone 4-phosphate synthase / GTP cyclohydrolase II: ribB (HX109_13260).
2) 2,5-Diamino-6-(5-phospho-D-ribosylamino)pyrimidin-4(3H)-one <=> 5-Amino-6-(5'-phosphoribosylamino)uracil. 2,5-Diamino-6-(5-phospho-D-ribosylamino)pyrimidin-4(3H)-one + H2O <=> 5-Amino-6-(5'-phosphoribosylamino)uracil + Ammonia (R03459, EC 3.5.4.26). Catalysed by diaminohydroxyphosphoribosylaminopyrimidine deaminase / 5-amino-6-(5-phosphoribosylamino)uracil reductase: ribD (HX109_01300).
3) 5-Amino-6-(5'-phosphoribosylamino)uracil <=> 5-Amino-6-(5'-phospho-D-ribitylamino)uracil. 5-Amino-6-(5'-phospho-D-ribitylamino)uracil + NADP+ <=> 5-Amino-6-(5'-phosphoribosylamino)uracil + NADPH + H+ (R03458, EC 1.1.1.193). Catalysed by diaminohydroxyphosphoribosylaminopyrimidine deaminase / 5-amino-6-(5-phosphoribosylamino)uracil reductase: ribD.
4) 5-Amino-6-(5'-phospho-D-ribitylamino)uracil <=> 5-Amino-6-(1-D-ribitylamino)uracil. Reaction R07280.
5) New starting compound: D-Ribulose 5-phosphate <=> L-3,4-Dihydroxybutan-2-one 4-phosphate. D-Ribulose 5-phosphate <=> L-3,4-Dihydroxybutan-2-one 4-phosphate + Formate (R07281, EC 4.1.99.12). Catalysed by 3,4-dihydroxy 2-butanone 4-phosphate synthase / GTP cyclohydrolase II: ribB.
6) 5-Amino-6-(1-D-ribitylamino)uracil + L-3,4-Dihydroxybutan-2-one 4-phosphate <=> 6,7-Dimethyl-8-(D-ribityl)lumazine. 5-Amino-6-(1-D-ribitylamino)uracil + L-3,4-Dihydroxybutan-2-one 4-phosphate <=> 6,7-Dimethyl-8-(D-ribityl)lumazine + 2 H2O + Orthophosphate (R04457, EC 2.5.1.78). Catalysed by 6,7-dimethyl-8-ribityllumazine synthase: HX109_01245.
7) 6,7-Dimethyl-8-(D-ribityl)lumazine <=> Riboflavin. 2 6,7-Dimethyl-8-(D-ribityl)lumazine <=> Riboflavin + 5-Amino-6-(1-D-ribitylamino)uracil (R00066, EC 2.5.1.9). Catalysed by riboflavin synthase: HX109_05825.
8) Riboflavin <=> FMN. ATP + Riboflavin <=> ADP + FMN (R00549, EC 2.7.1.26). Catalysed by riboflavin kinase / FMN adenylyltransferase: HX109_07990.
9) FMN <=> FAD. ATP + FMN <=> Diphosphate + FAD (R00161, EC 2.7.7.2). Catalysed by riboflavin kinase / FMN adenylyltransferase: HX109_07990.

## Reaction sequence 13 (genes listed for only part of it)
1) Chorismate <=> Isochorismate (R01717, EC 5.4.4.2). Catalysed by isochorismate synthase: HX109_13465.
2) Isochorismate <=> 2-Succinyl-5-enolpyruvyl-6-hydroxy-3-cyclohexene-1-carboxylate. Isochorismate + 2-Oxoglutarate <=> 2-Succinyl-5-enolpyruvyl-6-hydroxy-3-cyclohexene-1-carboxylate + CO2 (R08165, EC 2.2.1.9). Catalysed by 2-succinyl-5-enolpyruvyl-6-hydroxy-3-cyclohexene-1-carboxylate synthase: HX109_13470.
3) 2-Succinyl-5-enolpyruvyl-6-hydroxy-3-cyclohexene-1-carboxylate <=> (1R,6R)-6-Hydroxy-2-succinylcyclohexa-2,4-diene-1-carboxylate. Reaction R08166.
4) (1R,6R)-6-Hydroxy-2-succinylcyclohexa-2,4-diene-1-carboxylate <=> 2-Succinylbenzoate. 2-Succinylbenzoate + H2O <=> (1R,6R)-6-Hydroxy-2-succinylcyclohexa-2,4-diene-1-carboxylate (R04031, EC 4.2.1.113). Catalysed by o-succinylbenzoate synthase: HX109_15675.
5) 2-Succinylbenzoate <=> 2-Succinylbenzoyl-CoA. ATP + 2-Succinylbenzoate + CoA <=> AMP + Diphosphate + 2-Succinylbenzoyl-CoA (R04030, EC 6.2.1.26). Catalysed by o-succinylbenzoate---CoA ligase: HX109_15665.
6) 2-Succinylbenzoyl-CoA <=> 1,4-Dihydroxy-2-naphthoyl-CoA. 2-Succinylbenzoyl-CoA <=> 1,4-Dihydroxy-2-naphthoyl-CoA + H2O (R07263, EC 4.1.3.36). Catalysed by naphthoate synthase: HX109_13485.
7) 1,4-Dihydroxy-2-naphthoyl-CoA <=> 1,4-Dihydroxy-2-naphthoate. 1,4-Dihydroxy-2-naphthoyl-CoA + H2O <=> 1,4-Dihydroxy-2-naphthoate + CoA (R07262, EC 3.1.2.28). Catalysed by 1,4-dihydroxy-2-naphthoyl-CoA hydrolase: HX109_13460.
8) 1,4-Dihydroxy-2-naphthoate + all-trans-Polyprenyl diphosphate <=> Demethylmenaquinol. all-trans-Polyprenyl diphosphate + 1,4-Dihydroxy-2-naphthoate <=> Demethylmenaquinol + Diphosphate + CO2 (R10757, EC 2.5.1.74). Catalysed by 1,4-dihydroxy-2-naphthoate polyprenyltransferase: menA (HX109_13495).
9) Demethylmenaquinol <=> Menaquinol. Demethylmenaquinol + S-Adenosyl-L-methionine <=> Menaquinol + S-Adenosyl-L-homocysteine (R09736, EC 2.1.1.163). Catalysed by demethylmenaquinone methyltransferase / 2-methoxy-6-polyprenyl-1,4-benzoquinol methylase: ubiE (HX109_09935).

## Reaction sequence 14 (genes listed for only part of it)
1) L-Glutamyl-tRNA(Glu) <=> (S)-4-Amino-5-oxopentanoate. Reaction R04109 (hemA), as in step 2 of reaction sequence 11.
2) (S)-4-Amino-5-oxopentanoate <=> 5-Aminolevulinate. Reaction R02272 (hemL), as in step 3 of reaction sequence 11.
3) 5-Aminolevulinate <=> Porphobilinogen. Reaction R00036 (hemB), as in step 4 of reaction sequence 11.
4) Porphobilinogen <=> Hydroxymethylbilane. Reaction R00084 (hemC), as in step 5 of reaction sequence 11.
5) Hydroxymethylbilane <=> Uroporphyrinogen III. Reaction R03165 (HX109_05620, HX109_06560), as in step 6 of reaction sequence 11.
6) Uroporphyrinogen III <=> Precorrin 2. 2 S-Adenosyl-L-methionine + Uroporphyrinogen III <=> 2 S-Adenosyl-L-homocysteine + Precorrin 2 (R03194, EC 2.1.1.107). Catalysed by uroporphyrin-III C-methyltransferase: cobA (HX109_09415).
7) Precorrin 2 <=> Sirohydrochlorin. Precorrin 2 + NAD+ <=> Sirohydrochlorin + NADH + H+ (R03947, EC 1.3.1.76). Catalysed by precorrin-2 dehydrogenase: HX109_09420.
8) Sirohydrochlorin <=> Siroheme. Reaction R02864.

## Reaction sequence 15 (genes listed for only part of it)
1) Phosphoenolpyruvate + D-Erythrose 4-phosphate <=> 2-Dehydro-3-deoxy-D-arabino-heptonate 7-phosphate. Reaction R01826.
2) 2-Dehydro-3-deoxy-D-arabino-heptonate 7-phosphate <=> 3-Dehydroquinate. 2-Dehydro-3-deoxy-D-arabino-heptonate 7-phosphate <=> 3-Dehydroquinate + Orthophosphate (R03083, EC 4.2.3.4). Catalysed by 3-dehydroquinate synthase: aroB (HX109_15005).
3) 3-Dehydroquinate <=> 3-Dehydroshikimate. 3-Dehydroquinate <=> 3-Dehydroshikimate + H2O (R03084, EC 4.2.1.10). Catalysed by 3-dehydroquinate dehydratase II: aroQ (HX109_02385).
4) 3-Dehydroshikimate <=> Shikimate. Reaction R02413.
5) Shikimate <=> Shikimate 3-phosphate. ATP + Shikimate <=> ADP + Shikimate 3-phosphate (R02412, EC 2.7.1.71). Catalysed by shikimate kinase: HX109_01865.
6) Shikimate 3-phosphate <=> 5-O-(1-Carboxyvinyl)-3-phosphoshikimate. Phosphoenolpyruvate + Shikimate 3-phosphate <=> Orthophosphate + 5-O-(1-Carboxyvinyl)-3-phosphoshikimate (R03460, EC 2.5.1.19). Catalysed by 3-phosphoshikimate 1-carboxyvinyltransferase: aroA (HX109_09530).
7) 5-O-(1-Carboxyvinyl)-3-phosphoshikimate <=> Chorismate. 5-O-(1-Carboxyvinyl)-3-phosphoshikimate <=> Chorismate + Orthophosphate (R01714, EC 4.2.3.5). Catalysed by chorismate synthase: aroC (HX109_14135).

## Reaction sequence 16 (genes listed for only part of it)
1) Acetyl-CoA + Oxaloacetate <=> Citrate. Citrate + CoA <=> Acetyl-CoA + H2O + Oxaloacetate (R00351, EC 2.3.3.1). Catalysed by citrate synthase: HX109_02705.
2) Citrate <=> cis-Aconitate. Citrate <=> cis-Aconitate + H2O (R01325, EC 4.2.1.3). Catalysed by aconitate hydratase A / 2-methylisocitrate dehydratase: HX109_00820.
3) cis-Aconitate <=> Isocitrate. Isocitrate <=> cis-Aconitate + H2O (R01900, EC 4.2.1.3). Catalysed by aconitate hydratase A / 2-methylisocitrate dehydratase: HX109_00820.
4) Isocitrate <=> Glyoxylate. Reaction R00479.
5) Acetyl-CoA + Glyoxylate => (S)-Malate. Reaction R00472 or R00473 then R10612.
6) (S)-Malate <=> Oxaloacetate. (S)-Malate + NAD+ <=> Oxaloacetate + NADH + H+ (R00342, EC 1.1.1.37). Catalysed by malate dehydrogenase: mdh (HX109_11075).

## Reaction sequence 17 (genes listed for only part of it)
1) Acetyl-CoA <=> Acetoacetyl-CoA. 2 Acetyl-CoA <=> CoA + Acetoacetyl-CoA (R00238, EC 2.3.1.16, 2.3.1.9). Catalysed by acetyl-CoA C-acetyltransferase: HX109_10550; acetyl-CoA acyltransferase: HX109_00490.
2) Acetoacetyl-CoA + Acetyl-CoA <=> (S)-3-Hydroxy-3-methylglutaryl-CoA. Reaction R01978.
3) (S)-3-Hydroxy-3-methylglutaryl-CoA <=> (R)-Mevalonate. Reaction R02082.
4) (R)-Mevalonate <=> (R)-5-Phosphomevalonate. ATP + (R)-Mevalonate <=> ADP + (R)-5-Phosphomevalonate (R02245, EC 2.7.1.36). Catalysed by mevalonate kinase: HX109_04215.
5) (R)-5-Phosphomevalonate <=> (R)-5-Diphosphomevalonate. Reaction R03245.
6) (R)-5-Diphosphomevalonate <=> Isopentenyl diphosphate. ATP + (R)-5-Diphosphomevalonate <=> ADP + Orthophosphate + Isopentenyl diphosphate + CO2 (R01121, EC 4.1.1.33). Catalysed by diphosphomevalonate decarboxylase: HX109_04220.
7) Isopentenyl diphosphate <=> Dimethylallyl diphosphate (R01123, EC 5.3.3.2). Catalysed by isopentenyl-diphosphate Delta-isomerase: idi (HX109_08215).

## Reaction sequence 18 (genes listed for only part of it)
1) Ammonia <=> L-Glutamine. ATP + L-Glutamate + Ammonia <=> ADP + Orthophosphate + L-Glutamine (R00253, EC 6.3.1.2). Catalysed by glutamine synthetase: HX109_02080, HX109_02085.
2) L-Glutamine <=> Carbamoyl phosphate. 2 ATP + L-Glutamine + HCO3- + H2O <=> 2 ADP + Orthophosphate + L-Glutamate + Carbamoyl phosphate (R00575, EC 6.3.5.5). Catalysed by carbamoyl-phosphate synthase large subunit: carB (HX109_01205); carbamoyl-phosphate synthase small subunit: carA (HX109_02720).
3) Carbamoyl phosphate <=> L-Citrulline. Reaction R01398.
4) L-Citrulline <=> N-(L-Arginino)succinate. ATP + L-Citrulline + L-Aspartate <=> AMP + Diphosphate + N-(L-Arginino)succinate (R01954, EC 6.3.4.5). Catalysed by argininosuccinate synthase: argG (HX109_14480).
5) N-(L-Arginino)succinate <=> L-Arginine. N-(L-Arginino)succinate <=> Fumarate + L-Arginine (R01086, EC 4.3.2.1). Catalysed by argininosuccinate lyase: argH (HX109_14530).
6) L-Arginine <=> CO2 + Ammonia. Reaction R13308.

## Reaction sequence 19
1) Chorismate <=> Prephenate (R01715, EC 5.4.99.5). Catalysed by chorismate mutase: HX109_09500.
2) Prephenate <=> Phenylpyruvate. Prephenate <=> Phenylpyruvate + H2O + CO2 (R01373, EC 4.2.1.51). Catalysed by prephenate dehydratase: HX109_09485.
3) Phenylpyruvate <=> L-Phenylalanine. L-Phenylalanine + 2-Oxoglutarate <=> Phenylpyruvate + L-Glutamate (R00694, EC 2.6.1.1, 2.6.1.9). Catalysed by aspartate aminotransferase: HX109_02580, HX109_09950; histidinol-phosphate aminotransferase: HX109_07100, hisC.

## Reaction sequence 20 (genes listed for only part of it)
1) Lycopene <=> gamma-Carotene. Reaction R05341.
2) gamma-Carotene <=> beta-Carotene. Reaction R03824.
3) beta-Carotene <=> beta-Cryptoxanthin. beta-Carotene + 2 Reduced ferredoxin + H+ + Oxygen <=> beta-Cryptoxanthin + 2 Oxidized ferredoxin + H2O (R07558, EC 1.14.15.24). Catalysed by beta-carotene 3-hydroxylase: HX109_10325.
4) beta-Cryptoxanthin <=> Zeaxanthin. beta-Cryptoxanthin + 2 Reduced ferredoxin + H+ + Oxygen <=> Zeaxanthin + 2 Oxidized ferredoxin + H2O (R07559, EC 1.14.15.24). Catalysed by beta-carotene 3-hydroxylase: HX109_10325.

## Further reactions
- OPC8-CoA <=> trans-2-Enoyl-OPC8-CoA. OPC8-CoA + FAD <=> trans-2-Enoyl-OPC8-CoA + FADH2 (R07888, EC 1.3.3.6). Catalysed by acyl-CoA oxidase: HX109_07670.
- 3-Oxo-OPC8-CoA <=> OPC6-CoA. OPC6-CoA + Acetyl-CoA <=> CoA + 3-Oxo-OPC8-CoA (R07891, EC 2.3.1.16). Catalysed by acetyl-CoA acyltransferase: HX109_00490.
- OPC6-CoA <=> trans-2-Enoyl-OPC6-CoA. OPC6-CoA + FAD <=> trans-2-Enoyl-OPC6-CoA + FADH2 (R07892, EC 1.3.3.6). Catalysed by acyl-CoA oxidase: HX109_07670.
- 3-Oxo-OPC6-CoA <=> OPC4-CoA. OPC4-CoA + Acetyl-CoA <=> CoA + 3-Oxo-OPC6-CoA (R07895, EC 2.3.1.16). Catalysed by acetyl-CoA acyltransferase: HX109_00490.
- OPC4-CoA <=> trans-2-Enoyl-OPC4-CoA. OPC4-CoA + FAD <=> trans-2-Enoyl-OPC4-CoA + FADH2 (R07896, EC 1.3.3.6). Catalysed by acyl-CoA oxidase: HX109_07670.
- 3-Oxo-OPC4-CoA <=> (+)-7-Isojasmonic acid CoA. (+)-7-Isojasmonic acid CoA + Acetyl-CoA <=> CoA + 3-Oxo-OPC4-CoA (R07899, EC 2.3.1.16). Catalysed by acetyl-CoA acyltransferase: HX109_00490.
- (S)-3-Hydroxy-3-methylglutaryl-CoA <=> (R)-Mevalonate. (R)-Mevalonate + CoA + 2 NAD+ <=> (S)-3-Hydroxy-3-methylglutaryl-CoA + 2 NADH + 2 H+ (R02081, EC 1.1.1.88). Catalysed by hydroxymethylglutaryl-CoA reductase: HX109_03460.
- Hydrogen peroxide <=> Oxygen. 2 Hydrogen peroxide <=> Oxygen + 2 H2O (R00009, EC 1.11.1.6). Catalysed by catalase: HX109_03125, HX109_15145.
- Glycine <=> L-Serine. 5,10-Methylenetetrahydrofolate + Glycine + H2O <=> Tetrahydrofolate + L-Serine (R00945, EC 2.1.2.1). Catalysed by glycine hydroxymethyltransferase: HX109_00160.
- Glycine <=> Ammonia. Glycine + Tetrahydrofolate + NAD+ <=> 5,10-Methylenetetrahydrofolate + Ammonia + CO2 + NADH + H+ (R01221, EC 1.4.1.27). Catalysed by glycine cleavage system P protein (glycine dehydrogenase): gcvP (HX109_02430); dihydrolipoyl dehydrogenase: lpdA (HX109_02375), lpdA (HX109_13320); glycine cleavage system T protein (aminomethyltransferase): gcvT (HX109_13830); glycine cleavage system H protein: gcvH (HX109_07720).
- 2-Methoxy-6-all-trans-polyprenyl-1,4-benzoquinol <=> 5-Methoxy-2-methyl-3-(all-trans-polyprenyl)benzene-1,4-diol. S-Adenosyl-L-methionine + 2-Methoxy-6-all-trans-polyprenyl-1,4-benzoquinol <=> S-Adenosyl-L-homocysteine + 5-Methoxy-2-methyl-3-(all-trans-polyprenyl)benzene-1,4-diol (R09737, EC 2.1.1.201). Catalysed by demethylmenaquinone methyltransferase / 2-methoxy-6-polyprenyl-1,4-benzoquinol methylase: ubiE.
- D-Fructose 6-phosphate <=> D-Mannose 6-phosphate. D-Mannose 6-phosphate <=> D-Fructose 6-phosphate (R00772, EC 5.3.1.8). Catalysed by mannose-6-phosphate isomerase: HX109_08225.
- D-Mannose 6-phosphate <=> D-Mannose 1-phosphate (R01818, EC 5.4.2.8). Catalysed by phosphomannomutase: glmM (HX109_15900).
- D-Mannose 1-phosphate <=> GDP-mannose. GTP + D-Mannose 1-phosphate <=> Diphosphate + GDP-mannose (R00885, EC 2.7.7.13). Catalysed by mannose-1-phosphate guanylyltransferase: HX109_08735.
- D-Glyceraldehyde 3-phosphate + Pyruvate <=> 1-Deoxy-D-xylulose 5-phosphate. Pyruvate + D-Glyceraldehyde 3-phosphate <=> 1-Deoxy-D-xylulose 5-phosphate + CO2 (R05636, EC 2.2.1.7). Catalysed by 1-deoxy-D-xylulose-5-phosphate synthase: HX109_06785.
- Indoleglycerol phosphate <=> Indole. Indoleglycerol phosphate <=> Indole + D-Glyceraldehyde 3-phosphate (R02340, EC 4.2.1.20). Catalysed by tryptophan synthase alpha chain: HX109_08820; tryptophan synthase beta chain: trpB.
- L-Methionine <=> S-Adenosyl-L-methionine. Orthophosphate + Diphosphate + S-Adenosyl-L-methionine <=> ATP + L-Methionine + H2O (R00177, EC 2.5.1.6). Catalysed by S-adenosylmethionine synthetase: HX109_09385.
- ADP-glucose <=> Amylose. ADP-glucose + Amylose <=> ADP + Amylose (R02421, EC 2.4.1.21). Catalysed by starch synthase: HX109_02710, HX109_04395.
- Amylose <=> Starch (R02110, EC 2.4.1.18). Catalysed by 1,4-alpha-glucan branching enzyme: glgB (HX109_00205).
- L-Serine <=> O-Acetyl-L-serine. L-Serine + Acetyl-CoA <=> O-Acetyl-L-serine + CoA (R00586, EC 2.3.1.30). Catalysed by serine O-acetyltransferase: HX109_14685.
- alpha-Carotene <=> Zeinoxanthin. alpha-Carotene + 2 Reduced ferredoxin + H+ + Oxygen <=> Zeinoxanthin + 2 Oxidized ferredoxin + H2O (R07530, EC 1.14.15.24). Catalysed by beta-carotene 3-hydroxylase: HX109_10325.
- Canthaxanthin <=> Phoenicoxanthin. Canthaxanthin + 2 Reduced ferredoxin + H+ + Oxygen <=> Phoenicoxanthin + 2 Oxidized ferredoxin + H2O (R07568, EC 1.14.15.24). Catalysed by beta-carotene 3-hydroxylase: HX109_10325.
- Phoenicoxanthin <=> Astaxanthin. Phoenicoxanthin + 2 Reduced ferredoxin + H+ + Oxygen <=> Astaxanthin + 2 Oxidized ferredoxin + H2O (R07572, EC 1.14.15.24). Catalysed by beta-carotene 3-hydroxylase: HX109_10325.
- L-Arogenate <=> L-Phenylalanine. L-Arogenate <=> L-Phenylalanine + H2O + CO2 (R00691, EC 4.2.1.51). Catalysed by prephenate dehydratase: HX109_09485.

Name of this pathway: Biosynthesis of secondary metabolites - Galbibacter sp. BG1
KEGG pathway gaa01110
Class: Pathway map
